One subsystem of AGORA2 Escherichia coli O104 H4 str 11 4632 C5, a genome-scale metabolic model of Escherichia coli O104 H4 str 11 4632 C5, version 2.01: 205 reactions and 76 genes (part 2 of 2).

104. anteisoheptadecanoyl-phosphatidylserine decarboxylase, EC 4.1.1.65
   H+ + Phosphatidylserine (14-methyl-hexadecanoyl, anteiso-C17) → CO2 + Phosphatidylethanolamine (14-methyl-hexadecanoyl, anteiso-C17)  (cytosol)
   Genes: EUOG_RS18405

105. isotetradecanoyl-glycerol-3-phosphate O-acyltransferase, EC 2.3.1.15
   Glycerol 3-phosphate + H+ + fa1coa,Iso-C14:0 CoA Isotetradecanoyl-CoA → 1-isotetradecanoyl-sn-glycerol 3-phosphate (12-methyl-tridecanoyl, iso-C14) + CoA  (cytosol)
   Genes: (EUOG_RS19175 or WP_001272796.1) or (EUOG_RS24445 and EUOG_RS10940)

106. isotetradecanoyl-1-acylglycerol-3-phosphate O-acyltransferase, EC 2.3.1.51
   1-isotetradecanoyl-sn-glycerol 3-phosphate (12-methyl-tridecanoyl, iso-C14) + fa1coa,Iso-C14:0 CoA Isotetradecanoyl-CoA → CoA + H+ + 1,2-diisotetradecanoyl-sn-glycerol 3-phosphate (12-methyl-tridecanoyl, iso-C14)  (cytosol)
   Genes: EUOG_RS24625 or WP_000965703.1

107. isotetradecanoyl-phosphatidate cytidylyltransferase, EC 2.7.7.41
   CTP + H+ + 1,2-diisotetradecanoyl-sn-glycerol 3-phosphate (12-methyl-tridecanoyl, iso-C14) → CDP-1,2-diisotetradecanoylglycerol (12-methyl-tridecanoyl, iso-C14) + Diphosphate  (cytosol)
   Genes: WP_000922446.1 or EUOG_RS09375 or EUOG_RS16370

108. isotetradecanoyl-CDPdiacylglycerolsn-glycerol-3-phosphate 3-phosphatidyltransferase, EC 2.7.8.5
   CDP-1,2-diisotetradecanoylglycerol (12-methyl-tridecanoyl, iso-C14) + Glycerol 3-phosphate → CMP + H+ + Phosphatidylglycerophosphate (12-methyltridecanoyl, iso-C14)  (cytosol)
   Genes: EUOG_RS06090 or EUOG_RS09380 or WP_001160187.1

109. isotetradecanoyl-Phosphatidylglycerophosphate phosphohydrolase, EC 3.1.3.27
   H2O + Phosphatidylglycerophosphate (12-methyltridecanoyl, iso-C14) → Phosphatidylglycerol (12-methyltridecanoyl, iso-C14) + phosphate  (cytosol)
   Genes: (WP_000154044.1 or EUOG_RS15115) or (EUOG_RS09865 or WP_001256538.1)

110. isotetradecanoyl-CDPdiacylglycerol-serine O-phosphatidyltransferase, EC 2.7.8.8
   CDP-1,2-diisotetradecanoylglycerol (12-methyl-tridecanoyl, iso-C14) + L-serine → CMP + H+ + Phosphatidylserine (12-methyl-tridecanoyl, iso-C14)  (cytosol)
   Genes: EUOG_RS02635

111. isotetradecanoyl-phosphatidylserine decarboxylase, EC 4.1.1.65
   H+ + Phosphatidylserine (12-methyl-tridecanoyl, iso-C14) → CO2 + Phosphatidylethanolamine (12-methyl-tridecanoyl, iso-C14)  (cytosol)
   Genes: EUOG_RS18405

112. isopentadecanoyl-glycerol-3-phosphate O-acyltransferase, EC 2.3.1.15
   Glycerol 3-phosphate + H+ + fa3coa,Iso-C15:0 CoA Isopentadecanoyl-CoA → 1-isopentadecanoyl-sn-glycerol 3-phosphate (13-methyl-tetradecanoyl, iso-C15) + CoA  (cytosol)
   Genes: (WP_001272796.1 or EUOG_RS19175) or (EUOG_RS24445 and EUOG_RS10940)

113. isopentadecanoyl-1-acylglycerol-3-phosphate O-acyltransferase, EC 2.3.1.51
   1-isopentadecanoyl-sn-glycerol 3-phosphate (13-methyl-tetradecanoyl, iso-C15) + fa3coa,Iso-C15:0 CoA Isopentadecanoyl-CoA → CoA + H+ + 1,2-diisopentadecanoyl-sn-glycerol 3-phosphate (13-methyl-tetradecanoyl, iso-C15)  (cytosol)
   Genes: WP_000965703.1 or EUOG_RS24625

114. isopentadecanoyl-phosphatidate cytidylyltransferase, EC 2.7.7.41
   CTP + H+ + 1,2-diisopentadecanoyl-sn-glycerol 3-phosphate (13-methyl-tetradecanoyl, iso-C15) → CDP-1,2-diisopentadecanoylglycerol (13-methyl-tetradecanoyl, iso-C15) + Diphosphate  (cytosol)
   Genes: WP_000922446.1 or EUOG_RS16370 or EUOG_RS09375

115. isopentadecanoyl-CDPdiacylglycerolsn-glycerol-3-phosphate 3-phosphatidyltransferase, EC 2.7.8.5
   CDP-1,2-diisopentadecanoylglycerol (13-methyl-tetradecanoyl, iso-C15) + Glycerol 3-phosphate → CMP + H+ + Phosphatidylglycerophosphate (13-methyltetradecanoyl, iso-C15)  (cytosol)
   Genes: EUOG_RS09380 or WP_001160187.1 or EUOG_RS06090

116. isopentadecanoyl-Phosphatidylglycerophosphate phosphohydrolase, EC 3.1.3.27
   H2O + Phosphatidylglycerophosphate (13-methyltetradecanoyl, iso-C15) → Phosphatidylglycerol (13-methyltetradecanoyl, iso-C15) + phosphate  (cytosol)
   Genes: (WP_000154044.1 or EUOG_RS15115) or (WP_001256538.1 or EUOG_RS09865)

117. isopentadecanoyl-CDPdiacylglycerol-serine O-phosphatidyltransferase, EC 2.7.8.8
   CDP-1,2-diisopentadecanoylglycerol (13-methyl-tetradecanoyl, iso-C15) + L-serine → CMP + H+ + Phosphatidylserine (13-methyl-tetradecanoyl, iso-C15)  (cytosol)
   Genes: EUOG_RS02635

118. isopentadecanoyl-phosphatidylserine decarboxylase, EC 4.1.1.65
   H+ + Phosphatidylserine (13-methyl-tetradecanoyl, iso-C15) → CO2 + Phosphatidylethanolamine (13-methyl-tetradecanoyl, iso-C15)  (cytosol)
   Genes: EUOG_RS18405

119. isohexadecanoyl-glycerol-3-phosphate O-acyltransferase, EC 2.3.1.15
   Glycerol 3-phosphate + H+ + fa6coa,Iso-C16:0 CoA Isohexadecanoyl-CoA → 1-isohexadecanoyl-sn-glycerol 3-phosphate (14-methyl-pentadecanoyl, iso-C16) + CoA  (cytosol)
   Genes: (WP_001272796.1 or EUOG_RS19175) or (EUOG_RS24445 and EUOG_RS10940)

120. isohexadecanoyl-1-acylglycerol-3-phosphate O-acyltransferase, EC 2.3.1.51
   1-isohexadecanoyl-sn-glycerol 3-phosphate (14-methyl-pentadecanoyl, iso-C16) + fa6coa,Iso-C16:0 CoA Isohexadecanoyl-CoA → CoA + H+ + 1,2-diisohexadecanoyl-sn-glycerol 3-phosphate (14-methyl-pentadecanoyl, iso-C16)  (cytosol)
   Genes: EUOG_RS24625 or WP_000965703.1

121. isohexadecanoyl-phosphatidate cytidylyltransferase, EC 2.7.7.41
   CTP + H+ + 1,2-diisohexadecanoyl-sn-glycerol 3-phosphate (14-methyl-pentadecanoyl, iso-C16) → CDP-1,2-diisohexadecanoylglycerol (14-methyl-pentadecanoyl, iso-C16) + Diphosphate  (cytosol)
   Genes: WP_000922446.1 or EUOG_RS09375 or EUOG_RS16370

122. isohexadecanoyl-CDPdiacylglycerolsn-glycerol-3-phosphate 3-phosphatidyltransferase, EC 2.7.8.5
   CDP-1,2-diisohexadecanoylglycerol (14-methyl-pentadecanoyl, iso-C16) + Glycerol 3-phosphate → CMP + H+ + Phosphatidylglycerophosphate (14-methylpentadecanoyl, iso-C16)  (cytosol)
   Genes: EUOG_RS06090 or EUOG_RS09380 or WP_001160187.1

123. isohexadecanoyl-Phosphatidylglycerophosphate phosphohydrolase, EC 3.1.3.27
   H2O + Phosphatidylglycerophosphate (14-methylpentadecanoyl, iso-C16) → Phosphatidylglycerol (14-methylpentadecanoyl, iso-C16) + phosphate  (cytosol)
   Genes: (WP_000154044.1 or EUOG_RS15115) or (WP_001256538.1 or EUOG_RS09865)

124. isohexadecanoyl-CDPdiacylglycerol-serine O-phosphatidyltransferase, EC 2.7.8.8
   CDP-1,2-diisohexadecanoylglycerol (14-methyl-pentadecanoyl, iso-C16) + L-serine → CMP + H+ + Phosphatidylserine (14-methyl-pentadecanoyl, iso-C16)  (cytosol)
   Genes: EUOG_RS02635

125. isohexadecanoyl-phosphatidylserine decarboxylase, EC 4.1.1.65
   H+ + Phosphatidylserine (14-methyl-pentadecanoyl, iso-C16) → CO2 + Phosphatidylethanolamine (14-methyl-pentadecanoyl, iso-C16)  (cytosol)
   Genes: EUOG_RS18405

126. isoheptadecanoyl-glycerol-3-phosphate O-acyltransferase, EC 2.3.1.15
   Glycerol 3-phosphate + fa11coa, Iso-C17:0 CoA Isoheptadecanoyl-CoA → 1-isoheptadecanoyl-sn-glycerol 3-phosphate (15-methyl-hexadecanoyl, iso-C17) + CoA  (cytosol)
   Genes: (EUOG_RS19175 or WP_001272796.1) or (EUOG_RS24445 and EUOG_RS10940)

127. isoheptadecanoyl-1-acylglycerol-3-phosphate O-acyltransferase, EC 2.3.1.51
   1-isoheptadecanoyl-sn-glycerol 3-phosphate (15-methyl-hexadecanoyl, iso-C17) + fa11coa, Iso-C17:0 CoA Isoheptadecanoyl-CoA → CoA + 1,2-diisoheptadecanoyl-sn-glycerol 3-phosphate (15-methyl-hexadecanoyl, iso-C17)  (cytosol)
   Genes: EUOG_RS24625 or WP_000965703.1

128. isoheptadecanoyl-phosphatidate cytidylyltransferase, EC 2.7.7.41
   CTP + H+ + 1,2-diisoheptadecanoyl-sn-glycerol 3-phosphate (15-methyl-hexadecanoyl, iso-C17) → CDP-1,2-diisoheptadecanoylglycerol (15-methyl-hexadecanoyl, iso-C17) + Diphosphate  (cytosol)
   Genes: EUOG_RS09375 or EUOG_RS16370 or WP_000922446.1

129. isoheptadecanoyl-CDPdiacylglycerolsn-glycerol-3-phosphate 3-phosphatidyltransferase, EC 2.7.8.5
   CDP-1,2-diisoheptadecanoylglycerol (15-methyl-hexadecanoyl, iso-C17) + Glycerol 3-phosphate → CMP + H+ + Phosphatidylglycerophosphate (15-methyl-hexadecanoyl, iso-C17)  (cytosol)
   Genes: EUOG_RS06090 or WP_001160187.1 or EUOG_RS09380

130. isoheptadecanoyl-Phosphatidylglycerophosphate phosphohydrolase, EC 3.1.3.27
   H2O + Phosphatidylglycerophosphate (15-methyl-hexadecanoyl, iso-C17) → Phosphatidylglycerol (15-methyl-hexadecanoyl, iso-C17) + phosphate  (cytosol)
   Genes: (EUOG_RS15115 or WP_000154044.1) or (EUOG_RS09865 or WP_001256538.1)

131. isoheptadecanoyl-CDPdiacylglycerol-serine O-phosphatidyltransferase, EC 2.7.8.8
   CDP-1,2-diisoheptadecanoylglycerol (15-methyl-hexadecanoyl, iso-C17) + L-serine → CMP + H+ + Phosphatidylserine (15-methyl-hexadecanoyl, iso-C17)  (cytosol)
   Genes: EUOG_RS02635

132. isoheptadecanoyl-phosphatidylserine decarboxylase, EC 4.1.1.65
   H+ + Phosphatidylserine (15-methyl-hexadecanoyl, iso-C17) → CO2 + Phosphatidylethanolamine (15-methyl-hexadecanoyl, iso-C17)  (cytosol)
   Genes: EUOG_RS18405

133. Glycerol-3-Phosphate Dehydrogenase (NAD), EC 1.1.1.94
   Glycerol 3-phosphate + NAD+ ⇌ Dihydroxyacetone phosphate + H+ + NADH  (cytosol)
   Genes: EUOG_RS21640 or EUOG_RS21640

134. Alkaline Phosphatase, EC 3.1.3.1
   Dihydroxyacetone phosphate + H2O → glycerone + phosphate  (cytosol)
   Genes: WP_001351506.1 or EUOG_RS15280

135. Acyl-CoA:glycerone-phosphate O-acyltransferase
   Acyl coenzyme A + Dihydroxyacetone phosphate ⇌ 1-acylglycerone 3-phosphate(2-) + CoA + H+  (cytosol)
   Genes: EUOG_RS19335 or WP_001122789.1

136. glycerol-3-phosphate dehydrogenase (NADP), EC 1.1.1.94
   Glycerol 3-phosphate + NADP+ → Dihydroxyacetone phosphate + H+ + NADPH  (cytosol)
   Genes: EUOG_RS21640 or EUOG_RS21640

137. glycerol-3-phosphate dehydrogenase (ubiquinone-8), EC 1.1.99.5
   Glycerol 3-phosphate + Ubiquinone-8 → Dihydroxyacetone phosphate + Ubiquinol-8  (cytosol)
   Genes: WP_000448139.1

138. glycerol-3-phosphate dehydrogenase (menaquinone-8), EC 1.1.99.5
   Glycerol 3-phosphate + Menaquinone 8 → Dihydroxyacetone phosphate + Menaquinol 8  (cytosol)
   Genes: EUOG_RS22725 or ((WP_000857257.1 or EUOG_RS04390) and (EUOG_RS04385 or WP_001209921.1))

139. glycerol-3-phosphate dehydrogenase (demethylmenaquinone-8), EC 1.1.99.5
   2-Demethylmenaquinone 8 + Glycerol 3-phosphate → 2-Demethylmenaquinol 8 + Dihydroxyacetone phosphate  (cytosol)
   Genes: EUOG_RS22725 or ((EUOG_RS04385 or WP_001209921.1) and (EUOG_RS04390 or WP_000857257.1))

140. glycerol 3 phosphate dehydrogenase FAD irreversible
   FAD + Glycerol 3-phosphate → Dihydroxyacetone phosphate + FADH2  (cytosol)
   Genes: (EUOG_RS04385 or WP_001209921.1) or EUOG_RS22725 or (WP_000857257.1 or EUOG_RS04390) or WP_000448139.1

141. Glycerol:NADP+ Oxidoreductase, EC 1.1.1.72
   Glycerol + NADP+ ⇌ D-Glyceraldehyde + H+ + NADPH  (cytosol)
   Genes: WP_001058807.1

142. Phosphatidylserine syntase (n-C14:0), EC 2.7.8.8
   CDP-1,2-ditetradecanoylglycerol + L-serine → CMP + H+ + phosphatidylserine (ditetradecanoyl, n-C14:0)  (cytosol)
   Genes: EUOG_RS02635

143. Phosphatidylserine decarboxylase (n-C14:0), EC 4.1.1.65
   H+ + phosphatidylserine (ditetradecanoyl, n-C14:0) → CO2 + phosphatidylethanolamine (ditetradecanoyl, n-C14:0)  (cytosol)
   Genes: EUOG_RS18405

144. N-Acyl-L-amino-acid amidohydrolase
   N-Acyl-L-amino acid + H2O ⇌ R total + H+ + L-2-Amino acid  (cytosol)
   Genes: WP_001277801.1

145. 6-carboxyhexanoate-CoA ligase, EC 6.2.1.14
   ATP + CoA + Pimelate → AMP + Pimeloyl-CoA + Diphosphate  (cytosol)

146. diacylglycerol kinase (n-C12:0), EC 2.7.1.107
   1,2-Diacyl-sn-glycerol (didodecanoyl, n-C12:0) + ATP → ADP + H+ + 1,2-didodecanoyl-sn-glycerol 3-phosphate  (cytosol)
   Genes: EUOG_RS19170 or WP_000002907.1

147. diacylglycerol kinase (n-C14:0), EC 2.7.1.107
   1,2-Diacyl-sn-glycerol (ditetradecanoyl, n-C14:0) + ATP → ADP + H+ + 1,2-ditetradecanoyl-sn-glycerol 3-phosphate  (cytosol)
   Genes: EUOG_RS19170 or WP_000002907.1

148. diacylglycerol kinase (n-C14:1), EC 2.7.1.107
   1,2-Diacyl-sn-glycerol (ditetradec-7-enoyl, n-C14:1) + ATP → ADP + H+ + 1,2-ditetradec-7-enoyl-sn-glycerol 3-phosphate  (cytosol)
   Genes: WP_000002907.1 or EUOG_RS19170

149. diacylglycerol kinase (n-C16:0), EC 2.7.1.107
   1,2-Diacyl-sn-glycerol (dihexadecanoyl, n-C16:0) + ATP → ADP + H+ + 1,2-dihexadecanoyl-sn-glycerol 3-phosphate  (cytosol)
   Genes: WP_000002907.1 or EUOG_RS19170

150. diacylglycerol kinase (n-C16:1), EC 2.7.1.107
   1,2-Diacyl-sn-glycerol (dihexadec-9-enoyl, n-C16:1) + ATP → ADP + H+ + 1,2-dihexadec-9-enoyl-sn-glycerol 3-phosphate  (cytosol)
   Genes: EUOG_RS19170 or WP_000002907.1

151. diacylglycerol kinase (n-C18:0), EC 2.7.1.107
   1,2-Diacyl-sn-glycerol (dioctadecanoyl, n-C18:0) + ATP → ADP + H+ + 1,2-dioctadecanoyl-sn-glycerol 3-phosphate  (cytosol)
   Genes: EUOG_RS19170 or WP_000002907.1

152. diacylglycerol kinase (n-C18:1), EC 2.7.1.107
   1,2-Diacyl-sn-glycerol (dioctadec-11-enoyl, n-C18:1) + ATP → ADP + H+ + 1,2-dioctadec-11-enoyl-sn-glycerol 3-phosphate  (cytosol)
   Genes: WP_000002907.1 or EUOG_RS19170

153. Ethanolamine-Phosphate Cytidylyltransferase, EC 2.7.7.14
   (2-Aminoethyl)phosphonate + CTP + H+ → CMP-2-aminoethylphosphonate + Diphosphate  (cytosol)
   Genes: EUOG_RS14115

154. Glycerophosphodiester Phosphodiesterase (Glycerophosphocholine), EC 3.1.4.2, 3.1.4.46
   sn-Glycero-3-phosphocholine + H2O → Choline + Glycerol 3-phosphate + H+  (cytosol)
   Genes: (EUOG_RS22610 or WP_000779084.1 or WP_000073609.1) or EUOG_RS04400

155. Choline dehydrogenase (NADP)
   Choline + NADP+ ⇌ betaine aldehyde + H+ + NADPH  (cytosol)
   Genes: EUOG_RS15525 or EUOG_RS09050 or EUOG_RS10310 or WP_000737352.1 or EUOG_RS21755 or WP_000061766.1 or WP_001386983.1 or EUOG_RS17875 or EUOG_RS28400 or EUOG_RS19995

156. Phosphatidylcholine:Sterol O-Acyltransferase, EC 2.3.1.43
   cholesterol + Phosphatidylcholine → lysophosphatidylcholine + cholesterol ester  (cytosol)
   Genes: WP_000118840.1 or WP_000524972.1 or EUOG_RS13205

157. Lysolecithin 2,3-acylmutase
   2-Acyl-Sn-Glycero-3-Phosphocholine ⇌ lysophosphatidylcholine  (cytosol)
   Genes: EUOG_RS23860 or WP_000071141.1

158. anteisoheptadecanoyl-Diacylglycerol kinase, EC 2.7.1.107
   1,2-Dianteisoheptadecanoyl-sn-glycerol + ATP → ADP + H+ + 1,2-dianteisoheptadecanoyl-sn-glycerol 3-phosphate (14-methyl-hexadecanoyl, anteiso-C17)  (cytosol)
   Genes: EUOG_RS19170 or WP_000002907.1

159. anteisopentadecanoyl-Diacylglycerol kinase, EC 2.7.1.107
   1,2-Dianteisopentadecanoyl-sn-glycerol + ATP → ADP + H+ + 1,2-dianteisopentadecanoyl-sn-glycerol 3-phosphate (12-methyl-tetradecanoyl, anteiso-C15)  (cytosol)
   Genes: EUOG_RS19170 or WP_000002907.1

160. isoheptadecanoyl-Diacylglycerol kinase, EC 2.7.1.107
   1,2-Diisoheptadecanoyl-sn-glycerol + ATP → ADP + H+ + 1,2-diisoheptadecanoyl-sn-glycerol 3-phosphate (15-methyl-hexadecanoyl, iso-C17)  (cytosol)
   Genes: EUOG_RS19170 or WP_000002907.1

161. isohexadecanoyl-Diacylglycerol kinase, EC 2.7.1.107
   1,2-Diisohexadecanoyl-sn-glycerol + ATP → ADP + H+ + 1,2-diisohexadecanoyl-sn-glycerol 3-phosphate (14-methyl-pentadecanoyl, iso-C16)  (cytosol)
   Genes: WP_000002907.1 or EUOG_RS19170

162. isopentadecanoyl-Diacylglycerol kinase, EC 2.7.1.107
   1,2-Diisopentadecanoyl-sn-glycerol + ATP → ADP + H+ + 1,2-diisopentadecanoyl-sn-glycerol 3-phosphate (13-methyl-tetradecanoyl, iso-C15)  (cytosol)
   Genes: WP_000002907.1 or EUOG_RS19170

163. isotetradecanoyl-Diacylglycerol kinase, EC 2.7.1.107
   1,2-Diisotetradecanoyl-sn-glycerol + ATP → ADP + H+ + 1,2-diisotetradecanoyl-sn-glycerol 3-phosphate (12-methyl-tridecanoyl, iso-C14)  (cytosol)
   Genes: EUOG_RS19170 or WP_000002907.1

164. Lysophospholipase L1 (2-acylglycerophosphoethanolamine, n-C12:0), EC 3.1.1.5
   1-Acyl-sn-glycero-3-phosphoethanolamine (n-C12:0) + H2O → laurate + sn-Glycero-3-phosphoethanolamine + H+  (cytosol)
   Genes: WP_000487654.1 or EUOG_RS20255

165. Glycerophosphodiester phosphodiesterase (Glycerophosphoethanolamine), EC 3.1.4.46
   sn-Glycero-3-phosphoethanolamine + H2O → Ethanolamine + Glycerol 3-phosphate + H+  (cytosol)
   Genes: (WP_000779084.1 or EUOG_RS22610 or WP_000073609.1) or EUOG_RS04400

166. Lysophospholipase L1 (2-acylglycerophosphoethanolamine, n-C14:0), EC 3.1.1.5
   1-Acyl-sn-glycero-3-phosphoethanolamine (n-C14:0) + H2O → sn-Glycero-3-phosphoethanolamine + H+ + tetradecanoate (n-C14:0)  (cytosol)
   Genes: WP_000487654.1 or EUOG_RS20255

167. Lysophospholipase L1 (2-acylglycerophosphoethanolamine, n-C14:1), EC 3.1.1.5
   1-Acyl-sn-glycero-3-phosphoethanolamine (n-C14:1) + H2O → sn-Glycero-3-phosphoethanolamine + H+ + tetradecenoate (n-C14:1)  (cytosol)
   Genes: WP_000487654.1 or EUOG_RS20255

168. Lysophospholipase L1 (2-acylglycerophosphoethanolamine, n-C16:0), EC 3.1.1.5
   1-Acyl-sn-glycero-3-phosphoethanolamine (n-C16:0) + H2O → sn-Glycero-3-phosphoethanolamine + H+ + Hexadecanoate (n-C16:0)  (cytosol)
   Genes: EUOG_RS20255 or WP_000487654.1

169. Lysophospholipase L1 (2-acylglycerophosphoethanolamine, n-C16:1), EC 3.1.1.5
   1-Acyl-sn-glycero-3-phosphoethanolamine (n-C16:1) + H2O → sn-Glycero-3-phosphoethanolamine + H+ + Hexadecenoate (n-C16:1)  (cytosol)
   Genes: WP_000487654.1 or EUOG_RS20255

170. Lysophospholipase L1 (2-acylglycerophosphoethanolamine, n-C18:0), EC 3.1.1.5
   1-Acyl-sn-glycero-3-phosphoethanolamine (n-C18:0) + H2O → sn-Glycero-3-phosphoethanolamine + H+ + octadecanoate (n-C18:0)  (cytosol)
   Genes: WP_000487654.1 or EUOG_RS20255

171. Lysophospholipase L1 (2-acylglycerophosphoethanolamine, n-C18:1), EC 3.1.1.5
   1-Acyl-sn-glycero-3-phosphoethanolamine (n-C18:1) + H2O → sn-Glycero-3-phosphoethanolamine + H+ + octadecenoate (n-C18:1)  (cytosol)
   Genes: EUOG_RS20255 or WP_000487654.1

172. Lysophospholipase L1 (2-acylglycerophosphoglycerol, n-C12:0), EC 3.1.1.5
   1-Acyl-sn-glycero-3-phosphoglycerol (n-C12:0) + H2O → laurate + Glycerophosphoglycerol + H+  (cytosol)
   Genes: EUOG_RS20255 or WP_000487654.1

173. Glycerophosphodiester phosphodiesterase (Glycerophosphoglycerol), EC 3.1.4.46
   Glycerophosphoglycerol + H2O → Glycerol 3-phosphate + Glycerol + H+  (cytosol)
   Genes: (WP_000073609.1 or WP_000779084.1 or EUOG_RS22610) or EUOG_RS04400

174. Lysophospholipase L1 (2-acylglycerophosphoglycerol, n-C14:0), EC 3.1.1.5
   1-Acyl-sn-glycero-3-phosphoglycerol (n-C14:0) + H2O → Glycerophosphoglycerol + H+ + tetradecanoate (n-C14:0)  (cytosol)
   Genes: WP_000487654.1 or EUOG_RS20255

175. Lysophospholipase L1 (2-acylglycerophosphoglycerol, n-C14:1), EC 3.1.1.5
   1-Acyl-sn-glycero-3-phosphoglycerol (n-C14:1) + H2O → Glycerophosphoglycerol + H+ + tetradecenoate (n-C14:1)  (cytosol)
   Genes: EUOG_RS20255 or WP_000487654.1

176. Lysophospholipase L1 (2-acylglycerophosphoglycerol, n-C16:0), EC 3.1.1.5
   1-Acyl-sn-glycero-3-phosphoglycerol (n-C16:0) + H2O → Glycerophosphoglycerol + H+ + Hexadecanoate (n-C16:0)  (cytosol)
   Genes: WP_000487654.1 or EUOG_RS20255

177. Lysophospholipase L1 (2-acylglycerophosphoglycerol, n-C16:1), EC 3.1.1.5
   1-Acyl-sn-glycero-3-phosphoglycerol (n-C16:1) + H2O → Glycerophosphoglycerol + H+ + Hexadecenoate (n-C16:1)  (cytosol)
   Genes: WP_000487654.1 or EUOG_RS20255

178. Lysophospholipase L1 (2-acylglycerophosphoglycerol, n-C18:0), EC 3.1.1.5
   1-Acyl-sn-glycero-3-phosphoglycerol (n-C18:0) + H2O → Glycerophosphoglycerol + H+ + octadecanoate (n-C18:0)  (cytosol)
   Genes: WP_000487654.1 or EUOG_RS20255

179. Lysophospholipase L1 (2-acylglycerophosphoglycerol, n-C18:1), EC 3.1.1.5
   1-Acyl-sn-glycero-3-phosphoglycerol (n-C18:1) + H2O → Glycerophosphoglycerol + H+ + octadecenoate (n-C18:1)  (cytosol)
   Genes: EUOG_RS20255 or WP_000487654.1

180. Lysophospholipase L2 (2-acylglycerophosphotidate, n-C12:0), EC 3.1.1.5
   2-dodecanoyl-sn-glycerol 3-phosphate + H2O → laurate + Glycerol 3-phosphate + 2 H+  (cytosol)
   Genes: WP_000487654.1 or EUOG_RS20255

181. Lysophospholipase L2 (2-acylglycerophosphotidate, n-C14:0), EC 3.1.1.5
   2-tetradecanoyl-sn-glycerol 3-phosphate + H2O → Glycerol 3-phosphate + 2 H+ + tetradecanoate (n-C14:0)  (cytosol)
   Genes: EUOG_RS20255 or WP_000487654.1

182. Lysophospholipase L2 (2-acylglycerophosphotidate, n-C14:1), EC 3.1.1.5
   2-tetradec-7-enoyl-sn-glycerol 3-phosphate + H2O → Glycerol 3-phosphate + 2 H+ + tetradecenoate (n-C14:1)  (cytosol)
   Genes: WP_000487654.1 or EUOG_RS20255

183. Lysophospholipase L2 (2-acylglycerophosphotidate, n-C16:0), EC 3.1.1.5
   2-hexadecanoyl-sn-glycerol 3-phosphate + H2O → Glycerol 3-phosphate + 2 H+ + Hexadecanoate (n-C16:0)  (cytosol)
   Genes: WP_000487654.1 or EUOG_RS20255

184. Lysophospholipase L2 (2-acylglycerophosphotidate, n-C16:1), EC 3.1.1.5
   2-hexadec-9-enoyl-sn-glycerol 3-phosphate + H2O → Glycerol 3-phosphate + 2 H+ + Hexadecenoate (n-C16:1)  (cytosol)
   Genes: WP_000487654.1 or EUOG_RS20255

185. Lysophospholipase L2 (2-acylglycerophosphotidate, n-C18:0), EC 3.1.1.5
   2-octadecanoyl-sn-glycerol 3-phosphate + H2O → Glycerol 3-phosphate + 2 H+ + octadecanoate (n-C18:0)  (cytosol)
   Genes: EUOG_RS20255 or WP_000487654.1

186. Lysophospholipase L2 (2-acylglycerophosphotidate, n-C18:1), EC 3.1.1.5
   2-octadec-11-enoyl-sn-glycerol 3-phosphate + H2O → Glycerol 3-phosphate + 2 H+ + octadecenoate (n-C18:1)  (cytosol)
   Genes: EUOG_RS20255 or WP_000487654.1

187. Lysophospholipase L2 (2-acylglycerophosphoethanolamine, n-C12:0), EC 3.1.1.5
   2-Acyl-sn-glycero-3-phosphoethanolamine (n-C12:0) + H2O → laurate + sn-Glycero-3-phosphoethanolamine + H+  (cytosol)
   Genes: EUOG_RS20255 or WP_000487654.1

188. Lysophospholipase L2 (2-acylglycerophosphoethanolamine, n-C14:0), EC 3.1.1.5
   2-Acyl-sn-glycero-3-phosphoethanolamine (n-C14:0) + H2O → sn-Glycero-3-phosphoethanolamine + H+ + tetradecanoate (n-C14:0)  (cytosol)
   Genes: WP_000487654.1 or EUOG_RS20255

189. Lysophospholipase L2 (2-acylglycerophosphoethanolamine, n-C14:1), EC 3.1.1.5
   2-Acyl-sn-glycero-3-phosphoethanolamine (n-C14:1) + H2O → sn-Glycero-3-phosphoethanolamine + H+ + tetradecenoate (n-C14:1)  (cytosol)
   Genes: EUOG_RS20255 or WP_000487654.1

190. Lysophospholipase L2 (2-acylglycerophosphoethanolamine, n-C16:0), EC 3.1.1.5
   2-Acyl-sn-glycero-3-phosphoethanolamine (n-C16:0) + H2O → sn-Glycero-3-phosphoethanolamine + H+ + Hexadecanoate (n-C16:0)  (cytosol)
   Genes: EUOG_RS20255 or WP_000487654.1

191. Lysophospholipase L2 (2-acylglycerophosphoethanolamine, n-C16:1), EC 3.1.1.5
   2-Acyl-sn-glycero-3-phosphoethanolamine (n-C16:1) + H2O → sn-Glycero-3-phosphoethanolamine + H+ + Hexadecenoate (n-C16:1)  (cytosol)
   Genes: WP_000487654.1 or EUOG_RS20255

192. Lysophospholipase L2 (2-acylglycerophosphoethanolamine, n-C18:0), EC 3.1.1.5
   2-Acyl-sn-glycero-3-phosphoethanolamine (n-C18:0) + H2O → sn-Glycero-3-phosphoethanolamine + H+ + octadecanoate (n-C18:0)  (cytosol)
   Genes: EUOG_RS20255 or WP_000487654.1

193. Lysophospholipase L2 (2-acylglycerophosphoethanolamine, n-C18:1), EC 3.1.1.5
   2-Acyl-sn-glycero-3-phosphoethanolamine (n-C18:1) + H2O → sn-Glycero-3-phosphoethanolamine + H+ + octadecenoate (n-C18:1)  (cytosol)
   Genes: EUOG_RS20255 or WP_000487654.1

194. Lysophospholipase L2 (2-acylglycerophosphoglycerol, n-C12:0), EC 3.1.1.5
   2-Acyl-sn-glycero-3-phosphoglycerol (n-C12:0) + H2O → laurate + Glycerophosphoglycerol + H+  (cytosol)
   Genes: WP_000487654.1 or EUOG_RS20255

195. Lysophospholipase L2 (2-acylglycerophosphoglycerol, n-C14:0), EC 3.1.1.5
   2-Acyl-sn-glycero-3-phosphoglycerol (n-C14:0) + H2O → Glycerophosphoglycerol + H+ + tetradecanoate (n-C14:0)  (cytosol)
   Genes: WP_000487654.1 or EUOG_RS20255

196. Lysophospholipase L2 (2-acylglycerophosphoglycerol, n-C14:1), EC 3.1.1.5
   2-Acyl-sn-glycero-3-phosphoglycerol (n-C14:1) + H2O → Glycerophosphoglycerol + H+ + tetradecenoate (n-C14:1)  (cytosol)
   Genes: EUOG_RS20255 or WP_000487654.1

197. Lysophospholipase L2 (2-acylglycerophosphoglycerol, n-C16:0), EC 3.1.1.5
   2-Acyl-sn-glycero-3-phosphoglycerol (n-C16:0) + H2O → Glycerophosphoglycerol + H+ + Hexadecanoate (n-C16:0)  (cytosol)
   Genes: EUOG_RS20255 or WP_000487654.1

198. Lysophospholipase L2 (2-acylglycerophosphoglycerol, n-C16:1), EC 3.1.1.5
   2-Acyl-sn-glycero-3-phosphoglycerol (n-C16:1) + H2O → Glycerophosphoglycerol + H+ + Hexadecenoate (n-C16:1)  (cytosol)
   Genes: WP_000487654.1 or EUOG_RS20255

199. Lysophospholipase L2 (2-acylglycerophosphoglycerol, n-C18:0), EC 3.1.1.5
   2-Acyl-sn-glycero-3-phosphoglycerol (n-C18:0) + H2O → Glycerophosphoglycerol + H+ + octadecanoate (n-C18:0)  (cytosol)
   Genes: EUOG_RS20255 or WP_000487654.1

200. Lysophospholipase L2 (2-acylglycerophosphoglycerol, n-C18:1), EC 3.1.1.5
   2-Acyl-sn-glycero-3-phosphoglycerol (n-C18:1) + H2O → Glycerophosphoglycerol + H+ + octadecenoate (n-C18:1)  (cytosol)
   Genes: WP_000487654.1 or EUOG_RS20255

201. Serine-phosphoethanolamine ethanolaminephosphohydrolase
   H2O + Serine phosphoethanolamine ⇌ O-phosphonatoethanaminium(1-) + H+ + L-serine  (cytosol)
   Genes: EUOG_RS24570

202. Phosphoethanolamine Cytidyltransferase, EC 2.7.7.14
   CTP + O-phosphonatoethanaminium(1-) + H+ → CDP-ethanolamine(1-) + Diphosphate  (cytosol)
   Genes: EUOG_RS14115

203. Alkyl Acylglycerol Phosphoethanolamine Transferase
   1-alkyl 2-acylglycerol + CDP-ethanolamine(1-) + H+ → 1-alkyl 2-acylglycerol 3-phosphoethanolamine + CMP + H2O  (cytosol)
   Genes: WP_000964131.1 or EUOG_RS16790

204. S-Adenosyl-L-Methionine:Ethanolamine-Phosphate N-Methyltransferase, EC 2.1.1.103
   S-Adenosyl-L-methionine + O-phosphonatoethanaminium(1-) ⇌ N-methylethanolaminium phosphate(1-) + S-Adenosyl-L-homocysteine + H+  (cytosol)
   Genes: WP_000139040.1

205. CTP:N-methylethanolamine-phosphate cytidylyltransferase
   N-methylethanolaminium phosphate(1-) + CTP + H+ ⇌ CDP-N-methylethanolamine + Diphosphate  (cytosol)
   Genes: WP_000246138.1 or EUOG_RS01940

Subsystem: Glycerophospholipid metabolism